Cylindrospermopsis_SEED_model (TZhang-ui/cyanobacteria-thermal-boundaries), a genome-scale metabolic model of an organism or community that the file does not name: subsystems with one or two reactions
The model file names no subsystems; reactions are grouped by the subsystem or pathway that their identifiers have in BiGG, VMH, KEGG or MetaCyc, so a group may be only a fragment of its pathway.

Limonene and pinene degradation
- H2O + NAD + trans-2-Methyl-5-isopropylhexa-2,5-dienal ⇌ NADH + 2 H+ + trans-2-Methyl-5-isopropylhexa-2,5-dienoic acid in the cytosol_0. trans-2-Methyl-5-isopropylhexa-2,5-dienal dehydrogenase (EC 1.2.1.-), encoded by HGD76_22445.
- H2O + NAD + cis-2-Methyl-5-isopropylhexa-2,5-dienal ⇌ NADH + 2 H+ + cis-2-Methyl-5-isopropylhexa-2,5-dienoic acid in the cytosol_0. cis-2-Methyl-5-isopropylhexa-2,5-dienal dehydrogenase (EC 1.2.1.-), encoded by HGD76_22445.

superpathway of purines degradation in plants
- H2O + H+ + Guanosine ⇌ NH3 + Xanthosine in the cytosol_0. Guanosine aminohydrolase (EC 3.5.4.15), encoded by HGD76_10400 or HGD76_03015.

Drug metabolism - cytochrome P450
- GSH + Aldophosphamide ⇌ H2O + 4-Glutathionyl cyclophosphamide in the cytosol_0. 4 glutathionyl cyclophosphamide hydrolase (EC 2.5.1.18), encoded by HGD76_23310.

(aminomethyl)phosphonate degradation
- H2O + PPi → 2 Phosphate + H+ in the cytosol_0. diphosphate phosphohydrolase (EC 3.6.1.1), encoded by HGD76_17895.

Selenocompound metabolism
- ATP + Selenate ⇌ PPi + H+ + Adenylylselenate in the cytosol_0. ATP selenate adenylyltransferase (EC 2.7.7.4), encoded by HGD76_09840.

Chlorocyclohexane and chlorobenzene degradation
- 2 NADH + H+ + 2,5-Dichloro-4-oxohex-2-enedioate ⇌ 2 NAD + Cl- + 2-Chloro-3-oxoadipate in the cytosol_0. 3-oxoadipate:NAD(P)+ oxidoreductase (EC 1.3.1.32), encoded by HGD76_17200.
- NADH + 2-Chloromaleylacetate ⇌ NAD + Cl- + Maleylacetate in the cytosol_0. rxn06904 (EC 1.3.1.32), encoded by HGD76_17200.

Phosphonate and phosphinate metabolism
- CTP + Ciliatine ⇌ PPi + H+ + CMPciliatine in the cytosol_0. CTP:ethanolamine-phosphate cytidylyltransferase (EC 2.7.7.14), encoded by HGD76_18895.
- H2O + Phosphonoacetaldehyde → Phosphate + H+ + Acetaldehyde in the cytosol_0. 2-Phosphonoacetaldehyde phosphonohydrolase (EC 3.11.1.1), encoded by HGD76_02715.

Fatty Acid Degradation
- NAD + (S)-3-Hydroxybutyryl-CoA ⇌ NADH + H+ + Acetoacetyl-CoA in the cytosol_0. (S)-3-Hydroxybutanoyl-CoA:NAD+ oxidoreductase (EC 1.1.1.211, 1.1.1.35), encoded by (unknown gene and HGD76_17340) or HGD76_17340.
- (S)-3-Hydroxybutyryl-CoA ⇌ H2O + Crotonyl-CoA in the cytosol_0. (S)-3-Hydroxybutanoyl-CoA hydro-lyase (EC 4.2.1.-, 4.2.1.17, 4.2.1.55), encoded by HGD76_17340.

pyruvate fermentation to opines
- H2O + NAD + beta-Alanopine ⇌ NADH + Pyruvate + H+ + beta-Alanine in the cytosol_0. N D 1 carboxyethyl beta alanine NAD plus oxidoreductase beta alanine forming (EC 1.5.1.26), encoded by HGD76_10720.

Carbon fixation pathways in prokaryotes
- (3S)-Citryl-CoA ⇌ Acetyl-CoA + Oxaloacetate + H+ in the cytosol_0. 3S citryl CoA oxaloacetate lyase acetyl CoA forming (EC 4.1.3.34), encoded by HGD76_01775.
- Fumarate + FADH2 → FAD + Succinate + H+ in the cytosol_0. Succinate:(acceptor) oxidoreductase (EC 1.3.99.1), encoded by unknown gene and HGD76_15640 and HGD76_11245.

poly(ribitol phosphate) wall teichoic acid biosynthesis I (B. subtilis)
- UDP-N-acetyl-D-mannosamine + Undecaprenyl diphospho N-acetyl-glucosamine ⇌ UDP + N-Acetyl-beta-D-mannosaminyl-1,4-N-acetyl-D- glucosaminyldiphosphoundecaprenol in the cytosol_0. UDP N acetyl D mannosamine N acetyl beta D glucosaminyldiphosphoundecaprenol beta 1 4 N acetylmannosaminyltransferase (EC 2.4.1.187), encoded by HGD76_23695.

Monoterpenoid biosynthesis
- NADPH + O2 + H+ + (+)-Limonene ⇌ H2O + NADP + (+)-trans-Carveol in the cytosol_0. limonene NADPH oxygen oxidoreductase 6 hydroxylating (EC 1.14.13.80, 1.14.14.53), encoded by HGD76_18785.

Benzoate degradation
- NADP + 3-Oxoadipate ⇌ NADPH + H+ + Maleylacetate in the cytosol_0. 3-oxoadipate:NADP+ oxidoreductase (EC 1.3.1.32), encoded by HGD76_17200.
- NAD + 3-Oxoadipate ⇌ NADH + H+ + Maleylacetate in the cytosol_0. 3-oxoadipate:NAD+ oxidoreductase (EC 1.3.1.32), encoded by HGD76_17200.

fructan biosynthesis
- 2 Sucrose ⇌ D-Glucose + 1F-beta-D-Fructosylsucrose in the cytosol_0. sucrose sucrose 1 beta D fructosyltransferase (EC 2.4.1.99), encoded by HGD76_18890.

Xylene degradation
- Pyruvate + Propanal ⇌ 4-Hydroxy-2-oxohexanoate in the cytosol_0. 4-hydroxy-2-oxopentanoate aldolase(p-xylene) (EC 4.1.3.-, 4.1.3.39, 4.1.3.43), encoded by HGD76_08465.

citrate lyase activation
- ATP + Dephospho-CoA ⇌ Adenine + 2'-(5''-triphosphoribosyl)-3'-dephospho-CoA in the cytosol_0. ATP 3 dephospho CoA 5 triphosphoribosyltransferase (EC 2.4.2.52, 2.7.8.25), encoded by HGD76_19305.

Clavulanic acid biosynthesis
- L-Arginine + Glyceraldehyde3-phosphate ⇌ Phosphate + H+ + L-N2-(2-Carboxyethyl)arginine in the cytosol_0. rxn03762 (EC 2.5.1.66), encoded by HGD76_11900.

Synthesis and degradation of ketone bodies
- H2O + Acetyl-CoA + Acetoacetyl-CoA → CoA + H+ + HMG-CoA in the cytosol_0. acetyl CoA acetoacetyl CoA C acetyltransferase thioester hydrolysing carboxymethyl forming (EC 2.3.3.10, 4.1.3.5), encoded by HGD76_05930 or HGD76_20270.

Ether lipid metabolism
- CMP + 2 H+ + Plasmenylethanolamine ⇌ CDPethanolamine + 1-Alkenyl-2-acylglycerol in the cytosol_0. rxn07261 (EC 2.7.8.1), encoded by HGD76_07380.
- CDPethanolamine + 1-Alkyl-2-acylglycerol ⇌ CMP + 2 H+ + 1-Alkyl-2-acylglycerophosphoethanolamine in the cytosol_0. CDPethanolamine 1 alkyl 2 acylglycerol ethanolaminephosphotransferase (EC 2.7.8.1), encoded by HGD76_07380.

Lipoic acid metabolism
- ATP + Lipoate ⇌ PPi + Lipoyl-AMP in the cytosol_0. ATP:lipoate adenylyltransferase (EC 2.7.7.63), encoded by HGD76_12450.

succinoglycan biosynthesis
- UDP-galactose + Undecaprenylphosphate ⇌ UMP + alpha-D-Galactosyl-diphosphoundecaprenol in the cytosol_0. UDP galactose:undecaprenyl-phosphate galactose phosphotransferase (EC 2.7.8.6), encoded by HGD76_11000 or HGD76_22795 or HGD76_05635.

Indole alkaloid biosynthesis
- S-Adenosyl-L-methionine + 16-Methoxy-2,3-dihydro-3-hydroxytabersonine ⇌ S-Adenosyl-homocysteine + H+ + Deacetoxyvindoline in the cytosol_0. S Adenosyl L methionine 16 methoxy 2 3 dihydro 3 hydroxytabersonine N methyltransferase (EC 2.1.1.99), encoded by HGD76_00330.

2-deoxy-D-glucose 6-phosphate degradation
- H2O + 2-Deoxy-D-glucose 6-phosphate ⇌ Phosphate + H+ + 2-Deoxy-D-glucose in the cytosol_0. 2-Deoxy-D-glucose 6-phosphate phosphohydrolase (EC 3.1.3.68), encoded by HGD76_09710.

superoxide radicals degradation
- 2 H+ + 2 O2- → O2 + H2O2 in the cytosol_0. Superoxide:superoxide oxidoreductase (EC 1.15.1.1), encoded by HGD76_12410.

superpathway of chorismate metabolism
- H2O + GTP → Formate + H+ + 7,8-Dihydroneopterin 3'-triphosphate in the cytosol_0. GTP 7,8-8,9-dihydrolase (EC 3.5.4.16), encoded by (HGD76_06290 or HGD76_10405) or (HGD76_09350 or HGD76_06680 or HGD76_03120).
- Farnesylfarnesylgeraniol + 1-4-Dihydroxy-2-naphthoate → 2-Demethylmenaquinol 8 + PPi + CO2 in the cytosol_0. 1,4-dihydroxy-2-naphthoate octaprenyltransferase (EC 2.5.1.74), encoded by unknown gene.

Polycyclic aromatic hydrocarbon degradation
- H2O + NAD + 1-Hydroxy-2-naphthaldehyde ⇌ NADH + 2 H+ + 1-Hydroxy-2-naphthoate in the cytosol_0. rxn03921 (EC 1.2.1.-), encoded by HGD76_22445.
- H2O + NAD + o-Formylbenzoic acid ⇌ NADH + 2 H+ + Phthalate in the cytosol_0. 2 formylbenzoate NAD plus oxidoreductase (EC 1.2.1.78), encoded by HGD76_22445.

Flavone and flavonol biosynthesis
- S-Adenosyl-L-methionine + Apigenin ⇌ S-Adenosyl-homocysteine + H+ + Acacetin in the cytosol_0. S Adenosyl L methionine 5 7 4 trihydroxyflavone 4 O methyltransferase (EC 2.1.1.75), encoded by HGD76_18690.
- UDP-glucose + Vitexin ⇌ UDP + Flavosativaside in the cytosol_0. UDPglucose:vitexin 2''-O-beta-D-glucosyltransferase (EC 2.4.1.105), encoded by HGD76_04710.

Butanoate metabolism
- ACTN ⇌ (S)-Acetoin in the cytosol_0. Acetoin racemase (EC 5.1.2.4), encoded by HGD76_04075.
- ATP + CoA + Acetoacetate → PPi + AMP + H+ + Acetoacetyl-CoA in the cytosol_0. Acetoacetate:CoA ligase (AMP-forming) (EC 6.2.1.16), encoded by unknown gene and (HGD76_21630 or HGD76_01960).

Nitrogen metabolism
- 2 H2O + NH3 + 6 Oxidizedferredoxin ⇌ 8 H+ + Nitrite + 6 Reducedferredoxin in the cytosol_0. Ammonia:ferredoxin oxidoreductase (EC 1.7.7.1), encoded by HGD76_17970.
- 16 H2O + 16 ATP + N2 + 8 Reducedferredoxin ⇌ 16 ADP + 16 Phosphate + 2 NH3 + 6 H+ + 8 Oxidizedferredoxin + H2 in the cytosol_0. reduced ferredoxin:dinitrogen oxidoreductase (ATP-hydrolysing) (EC 1.18.6.1), encoded by HGD76_02260 or HGD76_02400 or (HGD76_02100 or HGD76_02200 or HGD76_02255).

rubber biosynthesis
- Isopentenyldiphosphate + Farnesyldiphosphate → PPi + H+ + trans,trans,cis-Geranylgeranyl diphosphate in the cytosol_0. Farnesyl diphosphate Isopentenyl diphosphate farnesyl cistransferase (EC 2.5.1.-), encoded by HGD76_21555.

Lipid A-core biosynthesis (E. coli K-12)
- 3 H+ + kdo2-lipid a + ADP-L-glycero-D-manno-heptose → heptosyl-kdo2-lipidA + ADP in the cytosol_0. heptosyltransferase I (LPS core synthesis) (EC 2.4.-.-), encoded by unknown gene.
- ADP-L-glycero-D-manno-heptose + heptosyl-kdo2-lipidA ⇌ ADP + heptosyl-heptosyl-kdo2-lipidA in the cytosol_0. heptosyltransferase II (LPS core synthesis) (EC 2.-.-.-), encoded by HGD76_22840.

sophoraflavanone G biosynthesis
- DMAPP + Leachianone G ⇌ PPi + H+ + Sophoraflavanone G in the cytosol_0. dimethylallyl-diphosphate:leachianone-G 2''-dimethylallyltransferase (EC 2.5.1.71), encoded by HGD76_21130.
- DMAPP + Naringenin ⇌ PPi + H+ + Flavaprenin in the cytosol_0. dimethylallyl-diphosphate:naringenin 8-dimethylallyltransferase (EC 2.5.1.70), encoded by HGD76_01470.

Fluorobenzoate degradation
- GSH + R-CN ⇌ H+ + HCN + R-S-Glutathione in the cytosol_0. nitrile glutathione R transferase (EC 1.14.13.50, 2.5.1.18, 2.7.1.59), encoded by HGD76_23310.
- NADH + 2-Bromomaleylacetate ⇌ NAD + HBr + Maleylacetate in the cytosol_0. 2-maleylacetate:NAD+ oxidoreductase (EC 1.3.1.32), encoded by HGD76_17200.

Polyketide sugar unit biosynthesis
- dTDP-4-oxo-2,6-dideoxy-D-glucose ⇌ dTDP-4-oxo-2,6-dideoxy-L-mannose in the cytosol_0. dTDP-4-oxo-2,6-dideoxy-D-glucose 3,5-epimerase (EC 5.1.3.-), encoded by HGD76_21995.

erythro-tetrahydrobiopterin biosynthesis I
- 2 NADP + Tetrahydrobiopterin ⇌ 2 NADPH + 2 H+ + 6-Pyruvoyltetrahydropterin in the cytosol_0. rxn11742 (EC 1.1.1.153), encoded by HGD76_06315.

formaldehyde oxidation II (glutathione-dependent)
- NADP + S-(Hydroxymethyl)glutathione ⇌ NADPH + H+ + S-Formylglutathione in the cytosol_0. S-(hydroxymethyl)glutathione:NADP+ oxidoreductase (EC 1.1.1.284), encoded by HGD76_12720.

heterolactic fermentation
- NAD + 6-Phospho-D-gluconate ⇌ NADH + CO2 + D-Ribulose5-phosphate in the cytosol_0. rxn11040 (EC 1.1.1.343, 1.1.1.44), encoded by HGD76_18075.

superpathway of phospholipid biosynthesis II (plants)
- CTP + N-Methylethanolamine phosphate ⇌ PPi + CDP-N-methylethanolamine in the cytosol_0. CTP:N-methylethanolamine-phosphate cytidylyltransferase (EC 2.7.7.57), encoded by HGD76_22835.

ATP biosynthesis
- ADP [cytosol_0] + Phosphate [cytosol_0] + 4 H+ [extracellular_0] ⇌ H2O [cytosol_0] + ATP [cytosol_0] + 3 H+ [cytosol_0]. F1 ATPase (EC 3.6.3.14, 7.1.2.2), encoded by HGD76_21955 and unknown gene and HGD76_21980 and HGD76_21990 and unknown genes and HGD76_18510 and HGD76_21985 and HGD76_18515.

Chloroalkane and chloroalkene degradation
- H2O + Dichloromethane ⇌ Formaldehyde + 2 H+ + 2 Cl- in the cytosol_0. dichloromethane chloride lyase adding H2O chloride hydrolysing formaldehyde forming (EC 4.5.1.3), encoded by HGD76_13620 or HGD76_08245 or HGD76_10315 or HGD76_02725 or HGD76_14275 or HGD76_09415 or HGD76_00590 or HGD76_12220.

Isoflavonoid biosynthesis
- NADP + 2'-Hydroxydihydrodaidzein ⇌ NADPH + H+ + 2'-Hydroxydaidzein in the cytosol_0. 2'-hydroxy-2,3-dihydrodaidzein:NADP+ 2-oxidoreductase (EC 1.3.1.51), encoded by HGD76_05125.

adenosylcobalamin biosynthesis II (aerobic)
- S-Adenosyl-L-methionine + UroporphyrinogenIII ⇌ S-Adenosyl-homocysteine + H+ + Precorrin 1 in the cytosol_0. S-adenosyl-L-methionine:uroporphyrinogen-III C-methyltransferase (EC 2.1.1.107), encoded by HGD76_19405 or HGD76_19410 or HGD76_14785.
- S-Adenosyl-L-methionine + Precorrin 1 ⇌ S-Adenosyl-homocysteine + Precorrin 2 in the cytosol_0. S-adenosyl-L-methionine:precorrin-1 C-methyltransferase (EC 2.1.1.107), encoded by HGD76_14785 or HGD76_19410 or HGD76_19405.

D-Alanine metabolism
- L-Alanine ⇌ D-Alanine in the cytosol_0. alanine racemase (EC 5.1.1.1), encoded by HGD76_13720 or HGD76_20470.
- ATP + 2 D-Alanine → ADP + H+ + Ala-Ala + Phosphate in the cytosol_0. D-AlanineD-Alanine ligase (ADP-forming) (EC 6.3.2.4), encoded by unknown gene.

Caprolactam degradation
- H2O + O2 + Cyclohexanamine ⇌ NH3 + H2O2 + Cyclohexanone in the cytosol_0. Cyclohexylamine:oxygen oxidoreductase (deaminating) (EC 1.4.3.12), encoded by HGD76_16130.

aerobic respiration I (cytochrome c)
- NADH + H+ + Ubiquinone-8 → NAD + Ubiquinol-8 in the cytosol_0. dihydronicotinamide adenine dinucleotide coenzyme Q reductase (EC 1.6.5.2, 1.6.5.3, 1.6.5.9), encoded by HGD76_13290 or HGD76_14745 or HGD76_15935.
- Succinate + Ubiquinone-8 ⇌ Fumarate + Ubiquinol-8 in the cytosol_0. fumarate reductase complex ie FRD involved in anaerobic respiration repressed in aerobic respiration (EC 1.3.5.1, 1.3.99.1), encoded by HGD76_11245 or (HGD76_15640 and HGD76_11245).

4-hydroxyphenylacetate degradation
- H+ + 5-Carboxy-2-oxohept-3-enedioate ⇌ CO2 + 2-Oxohept-3-enedioate in the cytosol_0. 5-Oxopent-3-ene-1,2,5-tricarboxylate carboxy-lyase (EC 4.1.1.68), encoded by HGD76_12825.

Toluene degradation
- NAD + (Hydroxymethylphenyl)succinyl-CoA ⇌ NADH + H+ + Benzoylsuccinyl-CoA in the cytosol_0. (3S)-3-Hydroxyacyl-CoA:NAD+ oxidoreductase (EC 1.1.1.35), encoded by HGD76_17340.

Carotenoid biosynthesis
- Violaxanthin ⇌ Neoxanthin in the cytosol_0. violaxanthin-neoxanthin isomerase (epoxide-opening) (EC 5.3.99.9), encoded by HGD76_22480.
- 9'-cis-Neoxanthin ⇌ 9-cis-Violaxanthin in the cytosol_0. violaxanthin neoxanthin isomerase epoxide opening (EC 5.3.99.9), encoded by HGD76_22480.

Sphingolipid metabolism
- UDP-glucose + Ceramide ⇌ UDP + Glucocerebroside in the cytosol_0. UDPglucose:N-acylsphingosine D-glucosyltransferase (EC 2.4.1.80), encoded by HGD76_23665.

Cyanoamino acid metabolism
- (Z)-Phenylacetaldehyde oxime ⇌ H2O + Benzyl cyanide in the cytosol_0. (Z)-phenylacetaldehyde-oxime hydro-lyase (EC 4.99.1.7), encoded by HGD76_13720.

Sulfur metabolism
- 3-phosphoadenylylsulfate + trdrd → Adenosine 3-5-bisphosphate + H+ + Sulfite + trdox in the cytosol_0. adenosine 3 5 bisphosphate sulfite oxidized thioredoxin oxidoreductase 3 phosphoadenosine 5 phosphosulfate forming (EC 1.8.4.8), encoded by HGD76_22980 and unknown gene.

Glycosphingolipid biosynthesis - ganglio series
- CMP-N-acetylneuraminate + GM3 ⇌ CMP + H+ + GD3 in the cytosol_0. CMP N acetylneuraminate alpha N acetylneuraminyl 2 3 beta D galactoside alpha 2 8 N acetylneuraminyltransferase (EC 2.4.99.8), encoded by HGD76_06365.

Zeatin biosynthesis
- ATP + DMAPP ⇌ PPi + H+ + Isopentenyl-ATP in the cytosol_0. 2-Isopentenyl-diphosphate:ATP delta2-isopentenyltransferase (EC 2.5.1.-, 2.5.1.112), encoded by HGD76_20800.
- ADP + DMAPP ⇌ PPi + H+ + Isopentenyl-ADP in the cytosol_0. 2-Isopentenyl-diphosphate:ADP delta2-isopentenyltransferase (EC 2.5.1.-, 2.5.1.112), encoded by HGD76_20800.

long-chain fatty acid activation
- ATP + CoA + ocdca → PPi + AMP + H+ + strcoa in the cytosol_0. acyl coenzyme A ligase (EC 6.2.1.3), encoded by HGD76_01960 or HGD76_21630.
- ATP + CoA + Myristic acid → PPi + AMP + H+ + Myristoyl-CoA in the cytosol_0. acyl coenzyme A ligase (EC 6.2.1.3), encoded by HGD76_21630 or HGD76_01960.

L-lysine biosynthesis V
- NADPH + H+ + N2-Acetyl-L-aminoadipyl-delta-phosphate → NADP + Phosphate + N2-Acetyl-L-aminoadipate semialdehyde in the cytosol_0. rxn04658 (EC 1.2.1.-), encoded by HGD76_22445.

Sesquiterpenoid and triterpenoid biosynthesis
- Farnesyldiphosphate ⇌ PPi + H+ + alpha-Farnesene in the cytosol_0. 2E 6E farnesyl diphosphate lyase 3E 6E alpha farnesene forming (EC 4.2.3.46), encoded by HGD76_12605.

Drug metabolism - other enzymes
- PRPP + 5-FU ⇌ PPi + 5-Fluorouridine monophosphate in the cytosol_0. 5 fluorouridine monophosphate diphosphate phospho alpha D ribosyl transferase (EC 2.4.2.10), encoded by HGD76_07225.
- H2O + H+ + 5'-Deoxy-5-fluorocytidine ⇌ NH3 + Doxifluridine in the cytosol_0. 5'-deoxy-5-fluorocytidine aminohydrolase (EC 3.5.4.5), encoded by HGD76_06360.

trehalose biosynthesis I
- UDP-glucose + D-glucose-6-phosphate ⇌ UDP + Trehalose 6-phosphate in the cytosol_0. UDPglucose:D-glucose-6-phosphate 1-alpha-D-glucosyltransferase (EC 2.4.1.15), encoded by HGD76_03965.

Aminobenzoate degradation
- H2O + 4-Nitrophenyl phosphate → Phosphate + PNP in the cytosol_0. 4-Nitrophenyl phosphate phosphohydrolase (EC 3.1.3.1, 3.1.3.2, 3.1.3.41), encoded by HGD76_07415 or HGD76_01890 or HGD76_17490 or HGD76_14255 or HGD76_14630 or HGD76_05385 or HGD76_07450 or HGD76_19215 or HGD76_17500 or HGD76_06435 or HGD76_06440 or HGD76_23540 or HGD76_24265 or HGD76_20660 or HGD76_06045 or HGD76_19470 or HGD76_14270 or HGD76_07425 or HGD76_06450 or HGD76_07050 or HGD76_07060 or HGD76_18370.

sedoheptulose bisphosphate bypass
- ATP + Sedoheptulose7-phosphate ⇌ ADP + H+ + Sedoheptulose 1,7-bisphosphate in the cytosol_0. ATP:Sedoheptulose 7-phosphate 1-phosphotransferase (EC 2.7.1.11), encoded by HGD76_13380.

L-cysteine degradation III
- HCN + Mercaptopyruvate ⇌ Pyruvate + H+ + Thiocyanate in the cytosol_0. 3-mercaptopyruvate:cyanide sulfurtransferase (EC 2.8.1.2), encoded by HGD76_17660.

pentose phosphate pathway (oxidative branch) I
- NADP + D-glucose-6-phosphate ⇌ NADPH + H+ + 6-phospho-D-glucono-1-5-lactone in the cytosol_0. D glucose 6 phosphate NADP plus 1 oxidoreductase (EC 1.1.1.363, 1.1.1.49), encoded by HGD76_09800.

2'-deoxymugineic acid phytosiderophore biosynthesis
- 3 S-Adenosyl-L-methionine ⇌ 4 H+ + 3 5-Methylthioadenosine + Nicotianamine in the cytosol_0. S adenosyl L methionine S adenosyl L methionine 3 amino 3 carboxypropyltransferase (EC 2.5.1.43), encoded by HGD76_01095 or HGD76_13960 or HGD76_07250 or HGD76_10100.

superpathway of branched chain amino acid biosynthesis
- H+ + 2-Aceto-2-hydroxybutanoate + NADPH → NADP + 2,3-Dihydroxy-3-methylvalerate in the cytosol_0. ketol-acid reductoisomerase (2-Acetolactate) (EC 1.1.1.86), encoded by unknown gene.

D-arabinose degradation II
- D-Ribulose → D-Arabinose in the cytosol_0. D arabinose aldose ketose isomerase (EC 5.3.1.3), encoded by unknown gene.

L-isoleucine degradation I
- NAD + 3MOP + CoA → 2-Methylbutyryl-CoA + CO2 + NADH in the cytosol_0. S 3 methyl 2 oxopentanoate NAD plus 2 oxidoreductase CoA methylbutanoylating (EC 1.2.1.-, 1.2.1.25), encoded by unknown gene.

L-leucine degradation I
- NAD + CoA + 4MOP → CO2 + Isovaleryl-CoA + NADH in the cytosol_0. 4 methyl 2 oxopentanoate NAD plus oxidoreductase CoA mehtylpropanoylating (EC 1.2.1.25), encoded by unknown gene.

palmitoleate biosynthesis II (plants and bacteria)
- O2 + hexadecanoyl-acp + A(H2) ⇌ 2 H2O + an oxidized electron carrier + O-(S-9Z-hexadecenoylpantetheine-4'-phosphoryl)-L-serine residue in the cytosol_0. RXN-8389 (EC 1.14.19.2), encoded by unknown gene.
- H2O + O-(S-9Z-hexadecenoylpantetheine-4'-phosphoryl)-L-serine residue ⇌ H+ + Palmitoleic acid + ACP in the cytosol_0. RXN-9550 (EC 3.1.2.14), encoded by unknown gene.

fatty acid elongation -- saturated
- NADPH + H+ + 3-oxo-cis-vaccenoyl-ACPs ⇌ NADP + (R)-3-hydroxy-cis-vacc-11-enoyl-[acp] in the cytosol_0. 3-oxo-cis-vaccenoyl-[acyl-carrier protein] reductase (EC 1.1.1.100), encoded by HGD76_03925 or HGD76_19315.
- (R)-3-hydroxy-cis-vacc-11-enoyl-[acp] → H2O + a ( 2-trans-11-cis)-octadeca-2,11-dienoyl-[acyl-carrier protein] in the cytosol_0. 3-hydroxy-cis-vaccenoyl-[acyl-carrier protein] dehydratase (EC 4.2.1.61), encoded by HGD76_21460.

cis-vaccenate biosynthesis
- NADH + H+ + a ( 2-trans-11-cis)-octadeca-2,11-dienoyl-[acyl-carrier protein] ⇌ NAD + Cis-vaccenoyl-ACPs in the cytosol_0. 1.3.1.9-RXN, encoded by unknown gene.
- H2O + Cis-vaccenoyl-ACPs ⇌ H+ + ACP + (11Z)-octadec-11-enoate in the cytosol_0. RXN-9555 (EC 3.1.2.14), encoded by unknown gene.

linoleate biosynthesis II (animals)
- O2 + 2 H+ + Oleoyl-CoA + 2 FERROCYTOCHROME-B5 ⇌ 2 H2O + Linoleoyl-CoA + 2 Cytochromes-B-Oxidized in the cytosol_0. RXN-9601 (EC 1.14.19.6), encoded by unknown gene.

unsaturated, even numbered fatty acid beta-oxidation
- (3R)-3-hydroxy-arachidoyl-CoA ⇌ H2O + (2E)-arachidoenoyl-CoA in the cytosol_0. 3-hydroxy-arachidoyl-CoA dehydratase (EC 4.2.1.134), encoded by unknown gene.